Cardiolipin Biosynthesis CL(20:4(5Z,8Z,11Z,14Z)/20:2(11Z,14Z)/16:0/20:4(5Z,8Z,11Z,14Z)) (SMP0713160)

Organism: Rattus norvegicus
Category: Metabolite Pathway / Metabolic

Description
Cardiolipin (CL) is an important component of the inner mitochondrial membrane where it constitutes about 20% of the total lipid composition. It is essential for the optimal function of numerous enzymes that are involved in mitochondrial energy metabolism (Wikipedia). Cardiolipin biosynthesis occurs mainly in the mitochondria, but there also exists an alternative synthesis route for CDP-diacylglycerol that takes place in the endoplasmic reticulum. This second route may supplement this pathway. All membrane-localized enzymes are coloured dark green in the image. First, dihydroxyacetone phosphate (or glycerone phosphate) from glycolysis is used by the cytosolic enzyme glycerol-3-phosphate dehydrogenase [NAD(+)] to synthesize sn-glycerol 3-phosphate. Second, the mitochondrial outer membrane enzyme glycerol-3-phosphate acyltransferase esterifies an acyl-group to the sn-1 position of sn-glycerol 3-phosphate to form 1-acyl-sn-glycerol 3-phosphate (lysophosphatidic acid or LPA). Third, the enzyme 1-acyl-sn-glycerol-3-phosphate acyltransferase converts LPA into phosphatidic acid (PA or 1,2-diacyl-sn-glycerol 3-phosphate) by esterifying an acyl-group to the sn-2 position of the glycerol backbone. PA is then transferred to the inner mitochondrial membrane to continue cardiolipin synthesis. Fourth, magnesium-dependent phosphatidate cytidylyltransferase catalyzes the conversion of PA into CDP-diacylglycerol. Fifth, CDP-diacylglycerol--glycerol-3-phosphate 3-phosphatidyltransferase synthesizes phosphatidylglycerophosphate (PGP). Sixth, phosphatidylglycerophosphatase and protein-tyrosine phosphatase dephosphorylates PGP to form phosphatidylglycerol (PG). Last, cardiolipin synthase catalyzes the synthesis of cardiolipin by transferring a phosphatidyl group from a second CDP-diacylglycerol to PG. It requires a divalent metal cation cofactor.

References
PMID 15057822, PMID 22673903, PMID 15489334, PMID 15632090